One subsystem of AA5 (Toepfer-Lab/C7-maize-syncom), a genome-scale metabolic model of an organism or community that the file does not name: 29 reactions and 3 genes.
The model file names no subsystems; reactions are grouped by the subsystem or pathway that their identifiers have in BiGG, VMH, KEGG or MetaCyc, so a group may be only a fragment of its pathway.

- Chsterol c + O2 → Cholest-4-en-3-one + Hydrogen peroxide in the cytosol. MNXR6103, encoded by WP_079240531.1.
- H+ + NADH + O2 + Cholest-4-en-3-one → H2O + NAD+ + 26-Hydroxycholest-4-en-3-one in the cytosol. MNXR19061, no gene assigned.
- 26-Hydroxycholest-4-en-3-one + NAD+ → H+ + NADH + 26-Oxocholest-4-en-3-one in the cytosol. CYP2, no gene assigned.
- H+ + NADH + O2 + 26-Oxocholest-4-en-3-one → 26-Carboxycholest-4-en-3-one + H2O + NAD+ in the cytosol. CYP3, no gene assigned.
- ATP + 26-Carboxycholest-4-en-3-one + CoA + 3 H+ → ADP + CoA-cholest-4-en-3-one C8 side chain + Phosphate in the cytosol. MNXR86378, no gene assigned.
- FAD + CoA-cholest-4-en-3-one C8 side chain → FADH2 + CoA-24-ene-cholest-4-en-3-one C8 side chain in the cytosol. MNXR87732, no gene assigned.
- CoA-24-ene-cholest-4-en-3-one C8 side chain + H2O ⇌ CoA-24-hydroxy-cholest-4-en-3-one C8 side chain in the cytosol. ECHA191, no gene assigned.
- CoA-24-hydroxy-cholest-4-en-3-one C8 side chain + NAD+ → H+ + NADH + CoA-24-one-cholest-4-en-3-one C8 side chain in the cytosol. FADB2, no gene assigned.
- CoA + CoA-24-one-cholest-4-en-3-one C8 side chain → CoA-cholest-4-en-3-one C5 side chain + Propanoyl-CoA in the cytosol. MNXR76950, no gene assigned.
- FAD + CoA-cholest-4-en-3-one C5 side chain → FADH2 + CoA-22-ene-cholest-4-en-3-one C5 side chain in the cytosol. MNXR87732, no gene assigned.
- CoA-22-ene-cholest-4-en-3-one C5 side chain + H2O ⇌ CoA-22-hydroxy-cholest-4-en-3-one C5 side chain in the cytosol. ECHA192, no gene assigned.
- CoA-22-hydroxy-cholest-4-en-3-one C5 side chain + NAD+ → H+ + NADH + CoA-22-one-cholest-4-en-3-one C5 side chain in the cytosol. FADB3, no gene assigned.
- CoA + CoA-22-one-cholest-4-en-3-one C5 side chain → Acetyl-CoA + CoA-cholest-4-en-3-one C3 side chain in the cytosol. MNXR22325, no gene assigned.
- FAD + CoA-cholest-4-en-3-one C3 side chain → FADH2 + CoA-20-ene-cholest-4-en-3-one C5 side chain in the cytosol. MNXR87738, no gene assigned.
- CoA-20-ene-cholest-4-en-3-one C5 side chain + H2O ⇌ CoA-20-hydroxy-cholest-4-en-3-one C5 side chain in the cytosol. ECHA193, no gene assigned.
- CoA-20-hydroxy-cholest-4-en-3-one C5 side chain → 4 H+ + Propanoyl-CoA + Androst-4-ene-3,17-dione in the cytosol. MNXR76960, no gene assigned.
- NAD+ + Androst-4-ene-3,17-dione → H+ + NADH + Androsta-1,4-diene-3,17-dione in the cytosol. MNXR85993, no gene assigned.
- Androsta-1,4-diene-3,17-dione + H+ + NADH + O2 → 9alpha-Hydroxyandrosta-1,4-diene-3,17-dione + H2O + NAD+ in the cytosol. R09860, no gene assigned.
- 9alpha-Hydroxyandrosta-1,4-diene-3,17-dione → Secophenol in the cytosol. MNXR19078, no gene assigned.
- Reduced FMN + O2 + Secophenol → FMN + H2O + 3,4-Dihydroxy-9,10-secoandrosta-1,3,5(10)-triene-9,17-dione in the cytosol. MNXR75761, encoded by WP_079241563.1.
- 3,4-Dihydroxy-9,10-secoandrosta-1,3,5(10)-triene-9,17-dione + O2 → 9,10-disecoandrosta-1(10),2-dien-4-oate + H+ in the cytosol. R04597, no gene assigned.
- 9,10-disecoandrosta-1(10),2-dien-4-oate + H2O → (2Z,4Z)-2-Hydroxyhexa-2,4-dienoic acid + 3-[(3aS,4S,7aS)-7a-Methyl-1,5-dioxo-octahydro-1H-inden-4-yl]propanoic acid in the cytosol. MNXR76953, encoded by WP_047426276.1.
- H2O + (2Z,4Z)-2-Hydroxyhexa-2,4-dienoic acid → 4-Hydroxy-2-oxohexanoic acid + H+ in the cytosol. R09960, no gene assigned.
- 3-[(3aS,4S,7aS)-7a-Methyl-1,5-dioxo-octahydro-1H-inden-4-yl]propanoic acid + NADH → 3-[(3aS,4S,7aS)-7a-Methyl-1-hydroxy-5-oxo-octahydro-1H-inden-4-yl]propanoic acid + NAD+ in the cytosol. HIPA, no gene assigned.
- 3-[(3aS,4S,7aS)-7a-Methyl-1-hydroxy-5-oxo-octahydro-1H-inden-4-yl]propanoic acid + ATP + CoA + H+ → 5-hydroxy-3-[(3aS,4S,5R,7aS)-7a-methyl-1,5-dioxo-octahydro-1H-inden-4-yl]propanoyl-CoA + AMP + Diphosphate in the cytosol. IPDAB, no gene assigned.
- FAD + 5-hydroxy-3-[(3aS,4S,5R,7aS)-7a-methyl-1,5-dioxo-octahydro-1H-inden-4-yl]propanoyl-CoA → FADH2 + (2E)-3-[(3aS,4S,5R,7aS)-5-hydroxy-7a-methyl-1-oxo-octahydro-1H-inden-4-yl]prop-2-enoyl-CoA in the cytosol. MNXR87739, no gene assigned.
- H2O + (2E)-3-[(3aS,4S,5R,7aS)-5-hydroxy-7a-methyl-1-oxo-octahydro-1H-inden-4-yl]prop-2-enoyl-CoA → 3-[(3aS,4S,5R,7aS)-5-hydroxy-7a-methyl-1-oxo-octahydro-1H-inden-4-yl]-3-hydroxypropanoyl-CoA in the cytosol. MNXR84970, no gene assigned.
- 3-[(3aS,4S,5R,7aS)-5-hydroxy-7a-methyl-1-oxo-octahydro-1H-inden-4-yl]-3-hydroxypropanoyl-CoA + NAD+ → H+ + 3-[(3aS,4S,5R,7aS)-5-hydroxy-7a-methyl-1-oxo-octahydro-1H-inden-4-yl]-3-oxopropanoyl-CoA + NADH in the cytosol. MNXR22345, no gene assigned.
- H2O + 3-[(3aS,4S,5R,7aS)-5-hydroxy-7a-methyl-1-oxo-octahydro-1H-inden-4-yl]-3-oxopropanoyl-CoA → Acetyl-CoA + 3-[(3aS,4S,5R,7aS)-5-hydroxy-7a-methyl-1-oxo-octahydro-1H-indene-4-carboxylate in the cytosol. HIAA, no gene assigned.

Subsystem: Cholesterol degradation